Lactobacillus plantarum FMNP01 (Tjmoutinho/Lactobacillus): Transport
Organism: Lactiplantibacillus plantarum
108 reactions and 120 genes.
The model file names no subsystems; reactions are grouped by the subsystem or pathway that their identifiers have in BiGG, VMH, KEGG or MetaCyc, so a group may be only a fragment of its pathway.

reaction | equation | compartment | EC | gene rule | PMID
hydrogenase (ubiquinone-8: 2 protons) | 2 H+ [cytosol] + H2 [cytosol] + Ubiquinone-8 [cytosol] → 2 H+ [extracellular] + Ubiquinol-8 [cytosol] | several | 1.18.99.1 | 1590__SBML_DOTJSBML_DOT__peg_._2422 | -
L-methionine R-oxide transport via ABC system | H2O [cytosol] + ATP [cytosol] + L-methionine R-oxide [extracellular] → ADP [cytosol] + Phosphate [cytosol] + H+ [cytosol] + L-methionine R-oxide [cytosol] | several | - | (1590__SBML_DOTJSBML_DOT__peg_._1345 or 1590__SBML_DOTJSBML_DOT__peg_._1912) and (1590__SBML_DOTJSBML_DOT__peg_._1346 or 1590__SBML_DOTJSBML_DOT__peg_._1911) | -
Lead (Pb+2) ABC transporter | H2O [cytosol] + ATP [cytosol] + Pb [cytosol] → ADP [cytosol] + Phosphate [cytosol] + H+ [cytosol] + Pb [extracellular] | several | - | 1590__SBML_DOTJSBML_DOT__peg_._515 or 1590__SBML_DOTJSBML_DOT__peg_._544 or 1590__SBML_DOTJSBML_DOT__peg_._776 | -
glycine transport in/out via proton symport | Glycine [extracellular] + H+ [extracellular] ⇌ Glycine [cytosol] + H+ [cytosol] | several | 2.A.3.1.- | 1590__SBML_DOTJSBML_DOT__peg_._1446 or 1590__SBML_DOTJSBML_DOT__peg_._1855 or 1590__SBML_DOTJSBML_DOT__peg_._535 | -
oligopeptide-transporting ATPase | H2O [cytosol] + ATP [cytosol] + L-alanylglycine [extracellular] → ADP [cytosol] + Phosphate [cytosol] + H+ [cytosol] + L-alanylglycine [cytosol] | several | 3.6.3.23, 3.A.1.5.- | 1590__SBML_DOTJSBML_DOT__peg_._2290 or 1590__SBML_DOTJSBML_DOT__peg_._2292 or 1590__SBML_DOTJSBML_DOT__peg_._2291 or (1590__SBML_DOTJSBML_DOT__peg_._179 or 1590__SBML_DOTJSBML_DOT__peg_._2294 or 1590__SBML_DOTJSBML_DOT__peg_._243 or 1590__SBML_DOTJSBML_DOT__peg_._264 or 1590__SBML_DOTJSBML_DOT__peg_._2729 or 1590__SBML_DOTJSBML_DOT__peg_._2899 or 1590__SBML_DOTJSBML_DOT__peg_._87 or 1590__SBML_DOTJSBML_DOT__peg_._88) | -
Dipeptide transport via ABC system (ala-thr) | H2O [cytosol] + ATP [cytosol] + ala-L-Thr-L [extracellular] → ADP [cytosol] + Phosphate [cytosol] + H+ [cytosol] + ala-L-Thr-L [cytosol] | several | 3.A.1.5.- | 1590__SBML_DOTJSBML_DOT__peg_._2290 or 1590__SBML_DOTJSBML_DOT__peg_._2292 or 1590__SBML_DOTJSBML_DOT__peg_._2291 or (1590__SBML_DOTJSBML_DOT__peg_._179 or 1590__SBML_DOTJSBML_DOT__peg_._2294 or 1590__SBML_DOTJSBML_DOT__peg_._243 or 1590__SBML_DOTJSBML_DOT__peg_._264 or 1590__SBML_DOTJSBML_DOT__peg_._2729 or 1590__SBML_DOTJSBML_DOT__peg_._2899 or 1590__SBML_DOTJSBML_DOT__peg_._87 or 1590__SBML_DOTJSBML_DOT__peg_._88) | -
Dipeptide transport via ABC system (ala-glu) | H2O [cytosol] + ATP [cytosol] + ala-L-glu-L [extracellular] → ADP [cytosol] + Phosphate [cytosol] + H+ [cytosol] + ala-L-glu-L [cytosol] | several | 3.A.1.5.- | 1590__SBML_DOTJSBML_DOT__peg_._2290 or 1590__SBML_DOTJSBML_DOT__peg_._2292 or 1590__SBML_DOTJSBML_DOT__peg_._2291 or (1590__SBML_DOTJSBML_DOT__peg_._179 or 1590__SBML_DOTJSBML_DOT__peg_._2294 or 1590__SBML_DOTJSBML_DOT__peg_._243 or 1590__SBML_DOTJSBML_DOT__peg_._264 or 1590__SBML_DOTJSBML_DOT__peg_._2729 or 1590__SBML_DOTJSBML_DOT__peg_._2899 or 1590__SBML_DOTJSBML_DOT__peg_._87 or 1590__SBML_DOTJSBML_DOT__peg_._88) | -
salicin transport via PEP:Pyr PTS | Phosphoenolpyruvate [cytosol] + Salicin [extracellular] ⇌ Pyruvate [cytosol] + Salicin-6P [cytosol] | several | - | (1590__SBML_DOTJSBML_DOT__peg_._2193 or 1590__SBML_DOTJSBML_DOT__peg_._2619 or 1590__SBML_DOTJSBML_DOT__peg_._2637 or 1590__SBML_DOTJSBML_DOT__peg_._399 or 1590__SBML_DOTJSBML_DOT__peg_._403) and (1590__SBML_DOTJSBML_DOT__peg_._2619 or 1590__SBML_DOTJSBML_DOT__peg_._2637 or 1590__SBML_DOTJSBML_DOT__peg_._399 or 1590__SBML_DOTJSBML_DOT__peg_._403) and (1590__SBML_DOTJSBML_DOT__peg_._2619 or 1590__SBML_DOTJSBML_DOT__peg_._2637 or 1590__SBML_DOTJSBML_DOT__peg_._399 or 1590__SBML_DOTJSBML_DOT__peg_._403) and 1590__SBML_DOTJSBML_DOT__peg_._2284 | -
D-glucosamine transport via PEP:Pyr PTS | Phosphoenolpyruvate [cytosol] + GLUM [extracellular] ⇌ Pyruvate [cytosol] + D-Glucosamine phosphate [cytosol] | several | - | 1590__SBML_DOTJSBML_DOT__peg_._2284 | -
D-fructose transport via PEP:Pyr PTS | Phosphoenolpyruvate [cytosol] + D-Fructose [extracellular] ⇌ Pyruvate [cytosol] + D-fructose-1-phosphate [cytosol] | several | - | 1590__SBML_DOTJSBML_DOT__peg_._1579 and 1590__SBML_DOTJSBML_DOT__peg_._1579 and 1590__SBML_DOTJSBML_DOT__peg_._1579 and 1590__SBML_DOTJSBML_DOT__peg_._2284 | -
mannitol transport via PEP:Pyr PTS | Phosphoenolpyruvate [cytosol] + D-Mannitol [extracellular] ⇌ Pyruvate [cytosol] + D-mannitol-1-phosphate [cytosol] | several | - | 1590__SBML_DOTJSBML_DOT__peg_._2284 and 1590__SBML_DOTJSBML_DOT__peg_._61 and 1590__SBML_DOTJSBML_DOT__peg_._63 and 1590__SBML_DOTJSBML_DOT__peg_._63 | -
maltose transport via PEP:Pyr PTS | Phosphoenolpyruvate [cytosol] + Maltose [extracellular] ⇌ Pyruvate [cytosol] + maltose-6-phosphate [cytosol] | several | - | 1590__SBML_DOTJSBML_DOT__peg_._2284 | -
sucrose transport via PEP:Pyr PTS | Phosphoenolpyruvate [cytosol] + Sucrose [extracellular] ⇌ Pyruvate [cytosol] + 6-Phosphosucrose [cytosol] | several | - | (1590__SBML_DOTJSBML_DOT__peg_._100 or 1590__SBML_DOTJSBML_DOT__peg_._634) and (1590__SBML_DOTJSBML_DOT__peg_._100 or 1590__SBML_DOTJSBML_DOT__peg_._634) and 1590__SBML_DOTJSBML_DOT__peg_._2284 | -
Galactitol transport via PEP:Pyr PTS | Phosphoenolpyruvate [cytosol] + Dulcose [extracellular] ⇌ Pyruvate [cytosol] + Galactitol 1-phosphate [cytosol] | several | - | 1590__SBML_DOTJSBML_DOT__peg_._2284 and 1590__SBML_DOTJSBML_DOT__peg_._381 and 1590__SBML_DOTJSBML_DOT__peg_._382 | -
N-Acetyl-D-glucosamine transport via PEP:Pyr PTS | Phosphoenolpyruvate [cytosol] + N-Acetyl-D-glucosamine [extracellular] ⇌ Pyruvate [cytosol] + N-Acetyl-D-glucosamine 6-phosphate [cytosol] | several | - | (1590__SBML_DOTJSBML_DOT__peg_._1212 or 1590__SBML_DOTJSBML_DOT__peg_._850) and (1590__SBML_DOTJSBML_DOT__peg_._1212 or 1590__SBML_DOTJSBML_DOT__peg_._850) and 1590__SBML_DOTJSBML_DOT__peg_._2284 | -
arbutin transport via PEP:Pyr PTS | Phosphoenolpyruvate [cytosol] + Ursin [extracellular] ⇌ Pyruvate [cytosol] + Arbutin-6P [cytosol] | several | - | (1590__SBML_DOTJSBML_DOT__peg_._2193 or 1590__SBML_DOTJSBML_DOT__peg_._2619 or 1590__SBML_DOTJSBML_DOT__peg_._2637 or 1590__SBML_DOTJSBML_DOT__peg_._399 or 1590__SBML_DOTJSBML_DOT__peg_._403) and (1590__SBML_DOTJSBML_DOT__peg_._2619 or 1590__SBML_DOTJSBML_DOT__peg_._2637 or 1590__SBML_DOTJSBML_DOT__peg_._399 or 1590__SBML_DOTJSBML_DOT__peg_._403) and (1590__SBML_DOTJSBML_DOT__peg_._2619 or 1590__SBML_DOTJSBML_DOT__peg_._2637 or 1590__SBML_DOTJSBML_DOT__peg_._399 or 1590__SBML_DOTJSBML_DOT__peg_._403) and 1590__SBML_DOTJSBML_DOT__peg_._2284 | -
D-sorbitol transport via PEP:Pyr PTS | Phosphoenolpyruvate [cytosol] + Sorbitol [extracellular] ⇌ Pyruvate [cytosol] + Sorbitol 6-phosphate [cytosol] | several | - | 1590__SBML_DOTJSBML_DOT__peg_._2284 and 1590__SBML_DOTJSBML_DOT__peg_._291 and 1590__SBML_DOTJSBML_DOT__peg_._293 | -
D-mannose transport via PEP:Pyr PTS | Phosphoenolpyruvate [cytosol] + D-Mannose [extracellular] ⇌ Pyruvate [cytosol] + D-mannose-6-phosphate [cytosol] | several | - | 1590__SBML_DOTJSBML_DOT__peg_._2856 or ((1590__SBML_DOTJSBML_DOT__peg_._2852 or 1590__SBML_DOTJSBML_DOT__peg_._2853 or 1590__SBML_DOTJSBML_DOT__peg_._2858) and (1590__SBML_DOTJSBML_DOT__peg_._2852 or 1590__SBML_DOTJSBML_DOT__peg_._2853 or 1590__SBML_DOTJSBML_DOT__peg_._2858) and 1590__SBML_DOTJSBML_DOT__peg_._2284 and 1590__SBML_DOTJSBML_DOT__peg_._2857) | -
D-glucose transport via PEP:Pyr PTS | D-Glucose [extracellular] + Phosphoenolpyruvate [cytosol] ⇌ Pyruvate [cytosol] + D-glucose-6-phosphate [cytosol] | several | - | 1590__SBML_DOTJSBML_DOT__peg_._2284 | -
trehalose transport via PEP:Pyr PTS | Phosphoenolpyruvate [cytosol] + TRHL [extracellular] ⇌ Pyruvate [cytosol] + Trehalose 6-phosphate [cytosol] | several | - | (1590__SBML_DOTJSBML_DOT__peg_._34 or 1590__SBML_DOTJSBML_DOT__peg_._35 or 1590__SBML_DOTJSBML_DOT__peg_._615) and (1590__SBML_DOTJSBML_DOT__peg_._34 or 1590__SBML_DOTJSBML_DOT__peg_._35 or 1590__SBML_DOTJSBML_DOT__peg_._615) and 1590__SBML_DOTJSBML_DOT__peg_._2284 | -
cellobiose transport via PEP:Pyr PTS | Phosphoenolpyruvate [cytosol] + CELB [extracellular] ⇌ Pyruvate [cytosol] + cellobiose 6-phoshate [cytosol] | several | - | ((1590__SBML_DOTJSBML_DOT__peg_._1010 or 1590__SBML_DOTJSBML_DOT__peg_._2194) and (1590__SBML_DOTJSBML_DOT__peg_._18 or 1590__SBML_DOTJSBML_DOT__peg_._2192 or 1590__SBML_DOTJSBML_DOT__peg_._2398 or 1590__SBML_DOTJSBML_DOT__peg_._2973 or 1590__SBML_DOTJSBML_DOT__peg_._2976 or 1590__SBML_DOTJSBML_DOT__peg_._408 or 1590__SBML_DOTJSBML_DOT__peg_._51 or 1590__SBML_DOTJSBML_DOT__peg_._704 or 1590__SBML_DOTJSBML_DOT__peg_._814)) or (1590__SBML_DOTJSBML_DOT__peg_._1009 or 1590__SBML_DOTJSBML_DOT__peg_._2193 or 1590__SBML_DOTJSBML_DOT__peg_._815) | -
Cadmium-translocating P-type ATPase | H2O [cytosol] + ATP [cytosol] + Cd2+ [cytosol] → ADP [cytosol] + Phosphate [cytosol] + H+ [cytosol] + Cd2+ [extracellular] | several | 3.6.3.3, 3.6.3.46, 3.A.3.-.- | 1590__SBML_DOTJSBML_DOT__peg_._515 or 1590__SBML_DOTJSBML_DOT__peg_._544 or 1590__SBML_DOTJSBML_DOT__peg_._776 | -
ATP phosphohydrolase (glycerol-3-phosphate-importing) | H2O [cytosol] + ATP [cytosol] + Glycerol-3-phosphate [extracellular] → ADP [cytosol] + Phosphate [cytosol] + H+ [cytosol] + Glycerol-3-phosphate [cytosol] | several | 3.6.3.20, 7.6.2.j | 1590__SBML_DOTJSBML_DOT__peg_._2244 or 1590__SBML_DOTJSBML_DOT__peg_._2245 | -
H2Ot5 | H2O [cytosol] → H2O [extracellular] | several | - | - | -
Na+/glutamate symport | L-Glutamate [extracellular] + Na+ [extracellular] ⇌ L-Glutamate [cytosol] + Na+ [cytosol] | several | - | 1590__SBML_DOTJSBML_DOT__peg_._978 | -
L-arabinose transport via proton symport | H+ [extracellular] + L-Arabinose [extracellular] ⇌ H+ [cytosol] + L-Arabinose [cytosol] | several | - | 1590__SBML_DOTJSBML_DOT__peg_._372 | -
oligopeptide-transporting ATPase | H2O [cytosol] + ATP [cytosol] + Cys-Gly [extracellular] → ADP [cytosol] + Phosphate [cytosol] + H+ [cytosol] + Cys-Gly [cytosol] | several | 3.6.3.23, 3.A.1.5.- | 1590__SBML_DOTJSBML_DOT__peg_._2290 or 1590__SBML_DOTJSBML_DOT__peg_._2292 or 1590__SBML_DOTJSBML_DOT__peg_._2291 or (1590__SBML_DOTJSBML_DOT__peg_._179 or 1590__SBML_DOTJSBML_DOT__peg_._2294 or 1590__SBML_DOTJSBML_DOT__peg_._243 or 1590__SBML_DOTJSBML_DOT__peg_._264 or 1590__SBML_DOTJSBML_DOT__peg_._2729 or 1590__SBML_DOTJSBML_DOT__peg_._2899 or 1590__SBML_DOTJSBML_DOT__peg_._87 or 1590__SBML_DOTJSBML_DOT__peg_._88) | -
D-gluconate transport via proton symport, reversible | H+ [extracellular] + GLCN [extracellular] ⇌ H+ [cytosol] + GLCN [cytosol] | several | - | 1590__SBML_DOTJSBML_DOT__peg_._2305 | -
Ammonia transport via diffusion | NH3 [extracellular] ⇌ NH3 [cytosol] | several | - | 1590__SBML_DOTJSBML_DOT__peg_._3037 | -
iron (II) transport via ABC system | H2O [cytosol] + ATP [cytosol] + Fe2+ [extracellular] → ADP [cytosol] + Phosphate [cytosol] + H+ [cytosol] + Fe2+ [cytosol] | several | - | 1590__SBML_DOTJSBML_DOT__peg_._2131 | -
oligopeptide-transporting ATPase | H2O [cytosol] + ATP [cytosol] + Gly-Met [extracellular] → ADP [cytosol] + Phosphate [cytosol] + H+ [cytosol] + Gly-Met [cytosol] | several | 3.6.3.23, 3.A.1.5.- | 1590__SBML_DOTJSBML_DOT__peg_._2290 or 1590__SBML_DOTJSBML_DOT__peg_._2292 or 1590__SBML_DOTJSBML_DOT__peg_._2291 or (1590__SBML_DOTJSBML_DOT__peg_._179 or 1590__SBML_DOTJSBML_DOT__peg_._2294 or 1590__SBML_DOTJSBML_DOT__peg_._243 or 1590__SBML_DOTJSBML_DOT__peg_._264 or 1590__SBML_DOTJSBML_DOT__peg_._2729 or 1590__SBML_DOTJSBML_DOT__peg_._2899 or 1590__SBML_DOTJSBML_DOT__peg_._87 or 1590__SBML_DOTJSBML_DOT__peg_._88) | -
phosphate-transporting ATPase | H2O [cytosol] + ATP [cytosol] + Phosphate [extracellular] ⇌ ADP [cytosol] + 2 Phosphate [cytosol] + H+ [cytosol] | several | 3.6.3.27, 3.A.1.7.-, 7.3.2.1 | (1590__SBML_DOTJSBML_DOT__peg_._2765 or 1590__SBML_DOTJSBML_DOT__peg_._2766) and (1590__SBML_DOTJSBML_DOT__peg_._2769 or 1590__SBML_DOTJSBML_DOT__peg_._2779) and 1590__SBML_DOTJSBML_DOT__peg_._2767 and 1590__SBML_DOTJSBML_DOT__peg_._2768 | -
nonpolar-amino-acid-transporting ATPase | H2O [cytosol] + ATP [cytosol] + L-Methionine [extracellular] → ADP [cytosol] + Phosphate [cytosol] + L-Methionine [cytosol] + H+ [cytosol] | several | 3.6.3.22 | (1590__SBML_DOTJSBML_DOT__peg_._1345 or 1590__SBML_DOTJSBML_DOT__peg_._1912) and (1590__SBML_DOTJSBML_DOT__peg_._1346 or 1590__SBML_DOTJSBML_DOT__peg_._1911) | -
cytochrome oxidase bo3 (ubiquinol-8: 2.5 protons) | 0.5 O2 [cytosol] + 2.5 H+ [cytosol] + Ubiquinol-8 [cytosol] → H2O [cytosol] + 2.5 H+ [extracellular] + Ubiquinone-8 [cytosol] | several | - | 1590__SBML_DOTJSBML_DOT__peg_._2421 and 1590__SBML_DOTJSBML_DOT__peg_._2422 | -
Choline ABC transport | H2O [cytosol] + ATP [cytosol] + Choline sulfate [extracellular] → ADP [cytosol] + Phosphate [cytosol] + H+ [cytosol] + Choline sulfate [cytosol] | several | - | 1590__SBML_DOTJSBML_DOT__peg_._2035 | -
zinc transport via ABC system | H2O [cytosol] + ATP [cytosol] + Zn2+ [extracellular] → ADP [cytosol] + Phosphate [cytosol] + Zn2+ [cytosol] + H+ [cytosol] | several | 3.A.1.15.-, 7.2.2.s | 1590__SBML_DOTJSBML_DOT__peg_._2950 | -
choline transport via ABC system | H2O [cytosol] + ATP [cytosol] + Choline [extracellular] → ADP [cytosol] + Phosphate [cytosol] + H+ [cytosol] + Choline [cytosol] | several | - | 1590__SBML_DOTJSBML_DOT__peg_._2035 | -
oligopeptide-transporting ATPase | H2O [cytosol] + ATP [cytosol] + ala-L-asp-L [extracellular] → ADP [cytosol] + Phosphate [cytosol] + H+ [cytosol] + ala-L-asp-L [cytosol] | several | 3.6.3.23, 3.A.1.5.- | 1590__SBML_DOTJSBML_DOT__peg_._2290 or 1590__SBML_DOTJSBML_DOT__peg_._2292 or 1590__SBML_DOTJSBML_DOT__peg_._2291 or (1590__SBML_DOTJSBML_DOT__peg_._179 or 1590__SBML_DOTJSBML_DOT__peg_._2294 or 1590__SBML_DOTJSBML_DOT__peg_._243 or 1590__SBML_DOTJSBML_DOT__peg_._264 or 1590__SBML_DOTJSBML_DOT__peg_._2729 or 1590__SBML_DOTJSBML_DOT__peg_._2899 or 1590__SBML_DOTJSBML_DOT__peg_._87 or 1590__SBML_DOTJSBML_DOT__peg_._88) | -
Gly-Phe ABC transporters | H2O [cytosol] + ATP [cytosol] + Gly-Phe [extracellular] → ADP [cytosol] + Phosphate [cytosol] + H+ [cytosol] + Gly-Phe [cytosol] | several | 3.A.1.5.- | 1590__SBML_DOTJSBML_DOT__peg_._2290 or 1590__SBML_DOTJSBML_DOT__peg_._2292 or 1590__SBML_DOTJSBML_DOT__peg_._2291 or (1590__SBML_DOTJSBML_DOT__peg_._179 or 1590__SBML_DOTJSBML_DOT__peg_._2294 or 1590__SBML_DOTJSBML_DOT__peg_._243 or 1590__SBML_DOTJSBML_DOT__peg_._264 or 1590__SBML_DOTJSBML_DOT__peg_._2729 or 1590__SBML_DOTJSBML_DOT__peg_._2899 or 1590__SBML_DOTJSBML_DOT__peg_._87 or 1590__SBML_DOTJSBML_DOT__peg_._88) | -
D-serine transport via proton symport | H+ [extracellular] + D-Serine [extracellular] ⇌ H+ [cytosol] + D-Serine [cytosol] | several | 2.A.3.1.- | 1590__SBML_DOTJSBML_DOT__peg_._1446 or 1590__SBML_DOTJSBML_DOT__peg_._1855 or 1590__SBML_DOTJSBML_DOT__peg_._535 | -
SERt2 | L-Serine [extracellular] + H+ [extracellular] ⇌ L-Serine [cytosol] + H+ [cytosol] | several | 2.A.42.-.- | (1590__SBML_DOTJSBML_DOT__peg_._1446 or 1590__SBML_DOTJSBML_DOT__peg_._1855 or 1590__SBML_DOTJSBML_DOT__peg_._535) or 1590__SBML_DOTJSBML_DOT__peg_._2930 | -
D-xylose transport in via proton symport | H+ [extracellular] + Xylose [extracellular] ⇌ H+ [cytosol] + Xylose [cytosol] | several | - | 1590__SBML_DOTJSBML_DOT__peg_._372 or (1590__SBML_DOTJSBML_DOT__peg_._2539 or 1590__SBML_DOTJSBML_DOT__peg_._3053) | -
ferrichrome transport via ABC system | H2O [cytosol] + ATP [cytosol] + Ferrichrome [extracellular] → ADP [cytosol] + Phosphate [cytosol] + H+ [cytosol] + Ferrichrome [cytosol] | several | - | 1590__SBML_DOTJSBML_DOT__peg_._728 | -
D-methionine transport via ABC system | H2O [cytosol] + ATP [cytosol] + D-Methionine [extracellular] → ADP [cytosol] + Phosphate [cytosol] + H+ [cytosol] + D-Methionine [cytosol] | several | 7.4.2.j | (1590__SBML_DOTJSBML_DOT__peg_._1345 or 1590__SBML_DOTJSBML_DOT__peg_._1912) and (1590__SBML_DOTJSBML_DOT__peg_._1346 or 1590__SBML_DOTJSBML_DOT__peg_._1911) | -
Butyro-betaine ABC transport | H2O [cytosol] + ATP [cytosol] + Butyro-betaine [extracellular] → ADP [cytosol] + Phosphate [cytosol] + H+ [cytosol] + Butyro-betaine [cytosol] | several | - | (1590__SBML_DOTJSBML_DOT__peg_._3021 or 1590__SBML_DOTJSBML_DOT__peg_._3086) and (1590__SBML_DOTJSBML_DOT__peg_._3022 or 1590__SBML_DOTJSBML_DOT__peg_._3087) and (1590__SBML_DOTJSBML_DOT__peg_._3022 or 1590__SBML_DOTJSBML_DOT__peg_._3088) | -
Gly-Cys ABC transporters | H2O [cytosol] + ATP [cytosol] + Gly-Cys [extracellular] → ADP [cytosol] + Phosphate [cytosol] + H+ [cytosol] + Gly-Cys [cytosol] | several | 3.A.1.5.- | 1590__SBML_DOTJSBML_DOT__peg_._2290 or 1590__SBML_DOTJSBML_DOT__peg_._2292 or 1590__SBML_DOTJSBML_DOT__peg_._2291 or (1590__SBML_DOTJSBML_DOT__peg_._179 or 1590__SBML_DOTJSBML_DOT__peg_._2294 or 1590__SBML_DOTJSBML_DOT__peg_._243 or 1590__SBML_DOTJSBML_DOT__peg_._264 or 1590__SBML_DOTJSBML_DOT__peg_._2729 or 1590__SBML_DOTJSBML_DOT__peg_._2899 or 1590__SBML_DOTJSBML_DOT__peg_._87 or 1590__SBML_DOTJSBML_DOT__peg_._88) | -
Xanthine ion-coupled transport | H+ [extracellular] + XAN [extracellular] ⇌ H+ [cytosol] + XAN [cytosol] | several | 2.A.40.-.- | 1590__SBML_DOTJSBML_DOT__peg_._1073 | -
oligopeptide-transporting ATPase | H2O [cytosol] + ATP [cytosol] + Gly-Gln [extracellular] → ADP [cytosol] + Phosphate [cytosol] + H+ [cytosol] + Gly-Gln [cytosol] | several | 3.6.3.23, 3.A.1.5.- | 1590__SBML_DOTJSBML_DOT__peg_._2290 or 1590__SBML_DOTJSBML_DOT__peg_._2292 or 1590__SBML_DOTJSBML_DOT__peg_._2291 or (1590__SBML_DOTJSBML_DOT__peg_._179 or 1590__SBML_DOTJSBML_DOT__peg_._2294 or 1590__SBML_DOTJSBML_DOT__peg_._243 or 1590__SBML_DOTJSBML_DOT__peg_._264 or 1590__SBML_DOTJSBML_DOT__peg_._2729 or 1590__SBML_DOTJSBML_DOT__peg_._2899 or 1590__SBML_DOTJSBML_DOT__peg_._87 or 1590__SBML_DOTJSBML_DOT__peg_._88) | -
allantoin transport in via proton symport | H+ [extracellular] + Allantoin [extracellular] ⇌ H+ [cytosol] + Allantoin [cytosol] | several | - | 1590__SBML_DOTJSBML_DOT__peg_._507 | -
riboflavin transport in via proton symport | H+ [extracellular] + Riboflavin [extracellular] ⇌ H+ [cytosol] + Riboflavin [cytosol] | several | - | 1590__SBML_DOTJSBML_DOT__peg_._1792 | -
D-alanine transport via proton symport | H+ [extracellular] + D-Alanine [extracellular] ⇌ H+ [cytosol] + D-Alanine [cytosol] | several | 2.A.3.1.- | (1590__SBML_DOTJSBML_DOT__peg_._1446 or 1590__SBML_DOTJSBML_DOT__peg_._1855 or 1590__SBML_DOTJSBML_DOT__peg_._535) or (1590__SBML_DOTJSBML_DOT__peg_._1446 or 1590__SBML_DOTJSBML_DOT__peg_._1855 or 1590__SBML_DOTJSBML_DOT__peg_._535) | -
D-galactose transport in via proton symport | H+ [extracellular] + Galactose [extracellular] ⇌ H+ [cytosol] + Galactose [cytosol] | several | - | 1590__SBML_DOTJSBML_DOT__peg_._372 | -
cytosine transport in via proton symport | H+ [extracellular] + Cytosine [extracellular] ⇌ H+ [cytosol] + Cytosine [cytosol] | several | - | 1590__SBML_DOTJSBML_DOT__peg_._507 | -
Na+/malate symporter | L-Malate [extracellular] + Na+ [extracellular] ⇌ L-Malate [cytosol] + Na+ [cytosol] | several | - | 1590__SBML_DOTJSBML_DOT__peg_._212 or 1590__SBML_DOTJSBML_DOT__peg_._2443 | -
a-ketoglutarate/malate translocator, extracellular | 2-Oxoglutarate [cytosol] + L-Malate [extracellular] ⇌ 2-Oxoglutarate [extracellular] + L-Malate [cytosol] | several | - | 1590__SBML_DOTJSBML_DOT__peg_._2454 | -
Transport of a-ketoglutarate, extracellular | 2-Oxoglutarate [extracellular] + H+ [extracellular] ⇌ 2-Oxoglutarate [cytosol] + H+ [cytosol] | several | 2.A.1.6.- | 1590__SBML_DOTJSBML_DOT__peg_._212 or 1590__SBML_DOTJSBML_DOT__peg_._2443 | -
Maltose permease MAL31 | H+ [extracellular] + L-Malate [extracellular] ⇌ H+ [cytosol] + L-Malate [cytosol] | several | 2.A.56.-.- | 1590__SBML_DOTJSBML_DOT__peg_._212 or 1590__SBML_DOTJSBML_DOT__peg_._2443 | -
K(+)-importing ATPase | H2O [cytosol] + ATP [cytosol] + K+ [extracellular] → ADP [cytosol] + Phosphate [cytosol] + H+ [cytosol] + K+ [cytosol] | several | 3.6.3.10, 3.6.3.12, 7.2.2.d | 1590__SBML_DOTJSBML_DOT__peg_._3109 or 1590__SBML_DOTJSBML_DOT__peg_._3108 or 1590__SBML_DOTJSBML_DOT__peg_._3110 | -
Thiamine transporter | H+ [extracellular] + Thiamin [extracellular] ⇌ H+ [cytosol] + Thiamin [cytosol] | several | - | 1590__SBML_DOTJSBML_DOT__peg_._507 | -
L-lactate reversible transport via proton symport | H+ [extracellular] + L-Lactate [extracellular] ⇌ H+ [cytosol] + L-Lactate [cytosol] | several | - | 1590__SBML_DOTJSBML_DOT__peg_._1851 | -
L-lysine reversible transport via proton symport | L-Lysine [extracellular] + H+ [extracellular] ⇌ L-Lysine [cytosol] + H+ [cytosol] | several | - | 1590__SBML_DOTJSBML_DOT__peg_._2516 | -
Glycine betaine transport via ABC system | H2O [cytosol] + ATP [cytosol] + BET [extracellular] → ADP [cytosol] + Phosphate [cytosol] + H+ [cytosol] + BET [cytosol] | several | 3.A.1.12.- | ((1590__SBML_DOTJSBML_DOT__peg_._3021 or 1590__SBML_DOTJSBML_DOT__peg_._3086) and (1590__SBML_DOTJSBML_DOT__peg_._3022 or 1590__SBML_DOTJSBML_DOT__peg_._3087) and (1590__SBML_DOTJSBML_DOT__peg_._3022 or 1590__SBML_DOTJSBML_DOT__peg_._3088)) or (1590__SBML_DOTJSBML_DOT__peg_._3021 or 1590__SBML_DOTJSBML_DOT__peg_._3086) | -
Gly-Try ABC transporters | H2O [cytosol] + ATP [cytosol] + Gly-Tyr [extracellular] → ADP [cytosol] + Phosphate [cytosol] + H+ [cytosol] + Gly-Tyr [cytosol] | several | 3.A.1.5.- | 1590__SBML_DOTJSBML_DOT__peg_._2290 or 1590__SBML_DOTJSBML_DOT__peg_._2292 or 1590__SBML_DOTJSBML_DOT__peg_._2291 or (1590__SBML_DOTJSBML_DOT__peg_._179 or 1590__SBML_DOTJSBML_DOT__peg_._2294 or 1590__SBML_DOTJSBML_DOT__peg_._243 or 1590__SBML_DOTJSBML_DOT__peg_._264 or 1590__SBML_DOTJSBML_DOT__peg_._2729 or 1590__SBML_DOTJSBML_DOT__peg_._2899 or 1590__SBML_DOTJSBML_DOT__peg_._87 or 1590__SBML_DOTJSBML_DOT__peg_._88) | -
ATP phosphohydrolase (ferric-ion-transporting) | H2O [cytosol] + ATP [cytosol] + fe3 [extracellular] → ADP [cytosol] + Phosphate [cytosol] + H+ [cytosol] + fe3 [cytosol] | several | 3.6.3.30, 7.2.2.e | - | -
Proton sodium antiport | H+ [cytosol] + Na+ [extracellular] ⇌ H+ [extracellular] + Na+ [cytosol] | several | - | (1590__SBML_DOTJSBML_DOT__peg_._3000 or 1590__SBML_DOTJSBML_DOT__peg_._3127 or 1590__SBML_DOTJSBML_DOT__peg_._365 or 1590__SBML_DOTJSBML_DOT__peg_._971) or (1590__SBML_DOTJSBML_DOT__peg_._1101 or 1590__SBML_DOTJSBML_DOT__peg_._1151 or 1590__SBML_DOTJSBML_DOT__peg_._2622 or 1590__SBML_DOTJSBML_DOT__peg_._2700) or (1590__SBML_DOTJSBML_DOT__peg_._1101 or 1590__SBML_DOTJSBML_DOT__peg_._1151 or 1590__SBML_DOTJSBML_DOT__peg_._2622 or 1590__SBML_DOTJSBML_DOT__peg_._2700) | -
manganese transport in via proton symport | Mn2+ [extracellular] + H+ [extracellular] → Mn2+ [cytosol] + H+ [cytosol] | several | 2.A.55.-.- | 1590__SBML_DOTJSBML_DOT__peg_._2270 or 1590__SBML_DOTJSBML_DOT__peg_._28 or 1590__SBML_DOTJSBML_DOT__peg_._831 | -
cobalt transport in/out via permease (no H+) | Co2+ [cytosol] ⇌ Co2+ [extracellular] | several | - | 1590__SBML_DOTJSBML_DOT__peg_._1485 | -
arsenobetaine transport in via ABC system | H2O [cytosol] + ATP [cytosol] + ARSENOBETAINE [extracellular] → ADP [cytosol] + Phosphate [cytosol] + H+ [cytosol] + ARSENOBETAINE [cytosol] | several | - | (1590__SBML_DOTJSBML_DOT__peg_._3021 or 1590__SBML_DOTJSBML_DOT__peg_._3086) and (1590__SBML_DOTJSBML_DOT__peg_._3022 or 1590__SBML_DOTJSBML_DOT__peg_._3087) and (1590__SBML_DOTJSBML_DOT__peg_._3022 or 1590__SBML_DOTJSBML_DOT__peg_._3088) | -
L-methionine S-oxide transport via ABC system | H2O [cytosol] + ATP [cytosol] + L-Methionine S-oxide [extracellular] → ADP [cytosol] + Phosphate [cytosol] + H+ [cytosol] + L-Methionine S-oxide [cytosol] | several | - | (1590__SBML_DOTJSBML_DOT__peg_._1345 or 1590__SBML_DOTJSBML_DOT__peg_._1912) and (1590__SBML_DOTJSBML_DOT__peg_._1346 or 1590__SBML_DOTJSBML_DOT__peg_._1911) | -
Mercury (Hg+2) ABC transporter | H2O [cytosol] + ATP [cytosol] + Hg2+ [cytosol] → ADP [cytosol] + Phosphate [cytosol] + H+ [cytosol] + Hg2+ [extracellular] | several | - | 1590__SBML_DOTJSBML_DOT__peg_._515 or 1590__SBML_DOTJSBML_DOT__peg_._544 or 1590__SBML_DOTJSBML_DOT__peg_._776 | -
oligopeptide-transporting ATPase | H2O [cytosol] + ATP [cytosol] + Ala-Leu [extracellular] → ADP [cytosol] + Phosphate [cytosol] + H+ [cytosol] + Ala-Leu [cytosol] | several | 3.6.3.23, 3.A.1.5.- | 1590__SBML_DOTJSBML_DOT__peg_._2290 or 1590__SBML_DOTJSBML_DOT__peg_._2292 or 1590__SBML_DOTJSBML_DOT__peg_._2291 or (1590__SBML_DOTJSBML_DOT__peg_._179 or 1590__SBML_DOTJSBML_DOT__peg_._2294 or 1590__SBML_DOTJSBML_DOT__peg_._243 or 1590__SBML_DOTJSBML_DOT__peg_._264 or 1590__SBML_DOTJSBML_DOT__peg_._2729 or 1590__SBML_DOTJSBML_DOT__peg_._2899 or 1590__SBML_DOTJSBML_DOT__peg_._87 or 1590__SBML_DOTJSBML_DOT__peg_._88) | -
oligopeptide-transporting ATPase | H2O [cytosol] + ATP [cytosol] + gly-asp-L [extracellular] → ADP [cytosol] + Phosphate [cytosol] + H+ [cytosol] + gly-asp-L [cytosol] | several | 3.6.3.23 | 1590__SBML_DOTJSBML_DOT__peg_._2290 or 1590__SBML_DOTJSBML_DOT__peg_._2292 or 1590__SBML_DOTJSBML_DOT__peg_._2291 or (1590__SBML_DOTJSBML_DOT__peg_._179 or 1590__SBML_DOTJSBML_DOT__peg_._2294 or 1590__SBML_DOTJSBML_DOT__peg_._243 or 1590__SBML_DOTJSBML_DOT__peg_._264 or 1590__SBML_DOTJSBML_DOT__peg_._2729 or 1590__SBML_DOTJSBML_DOT__peg_._2899 or 1590__SBML_DOTJSBML_DOT__peg_._87 or 1590__SBML_DOTJSBML_DOT__peg_._88) | -
cytochrome oxidase bd (menaquinol-8: 2 protons) | 0.5 O2 [cytosol] + 2 H+ [cytosol] + Menaquinol 8 [cytosol] → H2O [cytosol] + 2 H+ [extracellular] + Menaquinone 8 [cytosol] | several | - | 1590__SBML_DOTJSBML_DOT__peg_._2422 or 1590__SBML_DOTJSBML_DOT__peg_._2421 | -
monosaccharide-transporting ATPase | H2O [cytosol] + ATP [cytosol] + D-Ribose [extracellular] → ADP [cytosol] + Phosphate [cytosol] + H+ [cytosol] + D-Ribose [cytosol] | several | 3.6.3.17 | 1590__SBML_DOTJSBML_DOT__peg_._287 | -
Hypoxanthine ion-coupled transport | H+ [extracellular] + HYXN [extracellular] ⇌ H+ [cytosol] + HYXN [cytosol] | several | - | 1590__SBML_DOTJSBML_DOT__peg_._1071 or 1590__SBML_DOTJSBML_DOT__peg_._2669 | -
Crotono-betaine ABC transport | H2O [cytosol] + ATP [cytosol] + crotonobetaine [extracellular] → ADP [cytosol] + Phosphate [cytosol] + H+ [cytosol] + crotonobetaine [cytosol] | several | - | (1590__SBML_DOTJSBML_DOT__peg_._3021 or 1590__SBML_DOTJSBML_DOT__peg_._3086) and (1590__SBML_DOTJSBML_DOT__peg_._3022 or 1590__SBML_DOTJSBML_DOT__peg_._3087) and (1590__SBML_DOTJSBML_DOT__peg_._3022 or 1590__SBML_DOTJSBML_DOT__peg_._3088) | -
Dipeptide transport via ABC system (gly-pro-L) | H2O [cytosol] + ATP [cytosol] + gly-pro-L [extracellular] → ADP [cytosol] + Phosphate [cytosol] + H+ [cytosol] + gly-pro-L [cytosol] | several | 3.A.1.5.- | 1590__SBML_DOTJSBML_DOT__peg_._2290 or 1590__SBML_DOTJSBML_DOT__peg_._2292 or 1590__SBML_DOTJSBML_DOT__peg_._2291 or (1590__SBML_DOTJSBML_DOT__peg_._179 or 1590__SBML_DOTJSBML_DOT__peg_._2294 or 1590__SBML_DOTJSBML_DOT__peg_._243 or 1590__SBML_DOTJSBML_DOT__peg_._264 or 1590__SBML_DOTJSBML_DOT__peg_._2729 or 1590__SBML_DOTJSBML_DOT__peg_._2899 or 1590__SBML_DOTJSBML_DOT__peg_._87 or 1590__SBML_DOTJSBML_DOT__peg_._88) | -
Gly-Leu ABC transporters | H2O [cytosol] + ATP [cytosol] + Gly-Leu [extracellular] → ADP [cytosol] + Phosphate [cytosol] + H+ [cytosol] + Gly-Leu [cytosol] | several | 3.A.1.5.- | 1590__SBML_DOTJSBML_DOT__peg_._2290 or 1590__SBML_DOTJSBML_DOT__peg_._2292 or 1590__SBML_DOTJSBML_DOT__peg_._2291 or (1590__SBML_DOTJSBML_DOT__peg_._179 or 1590__SBML_DOTJSBML_DOT__peg_._2294 or 1590__SBML_DOTJSBML_DOT__peg_._243 or 1590__SBML_DOTJSBML_DOT__peg_._264 or 1590__SBML_DOTJSBML_DOT__peg_._2729 or 1590__SBML_DOTJSBML_DOT__peg_._2899 or 1590__SBML_DOTJSBML_DOT__peg_._87 or 1590__SBML_DOTJSBML_DOT__peg_._88) | -
Biotin ABC transporter | H2O [cytosol] + ATP [cytosol] + BIOT [extracellular] → ADP [cytosol] + Phosphate [cytosol] + H+ [cytosol] + BIOT [cytosol] | several | - | 1590__SBML_DOTJSBML_DOT__peg_._3048 | -
ABC-type manganese permease complex | H2O [cytosol] + ATP [cytosol] + Mn2+ [extracellular] → ADP [cytosol] + Phosphate [cytosol] + Mn2+ [cytosol] + H+ [cytosol] | several | 3.6.3.35, 3.A.1.15.-, 7.2.2.c | 1590__SBML_DOTJSBML_DOT__peg_._2446 and 1590__SBML_DOTJSBML_DOT__peg_._2447 and 1590__SBML_DOTJSBML_DOT__peg_._2448 | -
O2 transport via diffusion | O2 [extracellular] ⇌ O2 [cytosol] | several | - | - | -
Dipeptide transport via ABC system (gly-glu) | H2O [cytosol] + ATP [cytosol] + gly-glu-L [extracellular] → ADP [cytosol] + Phosphate [cytosol] + H+ [cytosol] + gly-glu-L [cytosol] | several | - | 1590__SBML_DOTJSBML_DOT__peg_._2290 or 1590__SBML_DOTJSBML_DOT__peg_._2292 or 1590__SBML_DOTJSBML_DOT__peg_._2291 or (1590__SBML_DOTJSBML_DOT__peg_._179 or 1590__SBML_DOTJSBML_DOT__peg_._2294 or 1590__SBML_DOTJSBML_DOT__peg_._243 or 1590__SBML_DOTJSBML_DOT__peg_._264 or 1590__SBML_DOTJSBML_DOT__peg_._2729 or 1590__SBML_DOTJSBML_DOT__peg_._2899 or 1590__SBML_DOTJSBML_DOT__peg_._87 or 1590__SBML_DOTJSBML_DOT__peg_._88) | -
oligopeptide-transporting ATPase | H2O [cytosol] + ATP [cytosol] + Ala-Gln [extracellular] → ADP [cytosol] + Phosphate [cytosol] + H+ [cytosol] + Ala-Gln [cytosol] | several | 3.6.3.23, 3.A.1.5.- | 1590__SBML_DOTJSBML_DOT__peg_._2290 or 1590__SBML_DOTJSBML_DOT__peg_._2292 or 1590__SBML_DOTJSBML_DOT__peg_._2291 or (1590__SBML_DOTJSBML_DOT__peg_._179 or 1590__SBML_DOTJSBML_DOT__peg_._2294 or 1590__SBML_DOTJSBML_DOT__peg_._243 or 1590__SBML_DOTJSBML_DOT__peg_._264 or 1590__SBML_DOTJSBML_DOT__peg_._2729 or 1590__SBML_DOTJSBML_DOT__peg_._2899 or 1590__SBML_DOTJSBML_DOT__peg_._87 or 1590__SBML_DOTJSBML_DOT__peg_._88) | -
Uracil permease | H+ [extracellular] + Uracil [extracellular] ⇌ H+ [cytosol] + Uracil [cytosol] | several | 2.A.40.-.- | 1590__SBML_DOTJSBML_DOT__peg_._507 or 1590__SBML_DOTJSBML_DOT__peg_._1328 | -
ATP phosphohydrolase (polar-amino-acid-importing) | H2O [cytosol] + ATP [cytosol] + L-Glutamine [extracellular] → ADP [cytosol] + Phosphate [cytosol] + L-Glutamine [cytosol] + H+ [cytosol] | several | 3.6.3.21, 7.4.2.1 | 1590__SBML_DOTJSBML_DOT__peg_._2643 | -
Dipeptide transport via ABC system (met-ala) | H2O [cytosol] + ATP [cytosol] + met-L-ala-L [extracellular] → ADP [cytosol] + Phosphate [cytosol] + H+ [cytosol] + met-L-ala-L [cytosol] | several | 3.A.1.5.- | 1590__SBML_DOTJSBML_DOT__peg_._2290 or 1590__SBML_DOTJSBML_DOT__peg_._2292 or 1590__SBML_DOTJSBML_DOT__peg_._2291 or (1590__SBML_DOTJSBML_DOT__peg_._179 or 1590__SBML_DOTJSBML_DOT__peg_._2294 or 1590__SBML_DOTJSBML_DOT__peg_._243 or 1590__SBML_DOTJSBML_DOT__peg_._264 or 1590__SBML_DOTJSBML_DOT__peg_._2729 or 1590__SBML_DOTJSBML_DOT__peg_._2899 or 1590__SBML_DOTJSBML_DOT__peg_._87 or 1590__SBML_DOTJSBML_DOT__peg_._88) | -
Dipeptide transport via ABC system (gly-asn) | H2O [cytosol] + ATP [cytosol] + gly-asn-L [extracellular] → ADP [cytosol] + Phosphate [cytosol] + H+ [cytosol] + gly-asn-L [cytosol] | several | 3.A.1.5.- | 1590__SBML_DOTJSBML_DOT__peg_._2290 or 1590__SBML_DOTJSBML_DOT__peg_._2292 or 1590__SBML_DOTJSBML_DOT__peg_._2291 or (1590__SBML_DOTJSBML_DOT__peg_._179 or 1590__SBML_DOTJSBML_DOT__peg_._2294 or 1590__SBML_DOTJSBML_DOT__peg_._243 or 1590__SBML_DOTJSBML_DOT__peg_._264 or 1590__SBML_DOTJSBML_DOT__peg_._2729 or 1590__SBML_DOTJSBML_DOT__peg_._2899 or 1590__SBML_DOTJSBML_DOT__peg_._87 or 1590__SBML_DOTJSBML_DOT__peg_._88) | -
Potassium uptake | K+ [extracellular] ⇌ K+ [cytosol] | several | 1.A.1.-.- | 1590__SBML_DOTJSBML_DOT__peg_._1427 | -
oligopeptide-transporting ATPase | H2O [cytosol] + ATP [cytosol] + Ala-His [extracellular] → ADP [cytosol] + Phosphate [cytosol] + H+ [cytosol] + Ala-His [cytosol] | several | 3.6.3.23, 3.A.1.5.- | 1590__SBML_DOTJSBML_DOT__peg_._2290 or 1590__SBML_DOTJSBML_DOT__peg_._2292 or 1590__SBML_DOTJSBML_DOT__peg_._2291 or (1590__SBML_DOTJSBML_DOT__peg_._179 or 1590__SBML_DOTJSBML_DOT__peg_._2294 or 1590__SBML_DOTJSBML_DOT__peg_._243 or 1590__SBML_DOTJSBML_DOT__peg_._264 or 1590__SBML_DOTJSBML_DOT__peg_._2729 or 1590__SBML_DOTJSBML_DOT__peg_._2899 or 1590__SBML_DOTJSBML_DOT__peg_._87 or 1590__SBML_DOTJSBML_DOT__peg_._88) | -
thiamine transport via ABC system | H2O [cytosol] + ATP [cytosol] + Thiamin [extracellular] → ADP [cytosol] + Phosphate [cytosol] + H+ [cytosol] + Thiamin [cytosol] | several | 7.6.2.p | 1590__SBML_DOTJSBML_DOT__peg_._72 and 1590__SBML_DOTJSBML_DOT__peg_._73 | -
CO2 transporter via diffusion | CO2 [extracellular] ⇌ CO2 [cytosol] | several | - | - | -
Octadecanoate transport via proton symport | H+ [extracellular] + ocdca [extracellular] → H+ [cytosol] + ocdca [cytosol] | several | - | - | -
calcium transport in/out via proton antiporter | Ca2+ [extracellular] + H+ [cytosol] → Ca2+ [cytosol] + H+ [extracellular] | several | 2.A.19.-.- | - | -
spermidine transport via ABC system | H2O [cytosol] + ATP [cytosol] + Spermidine [extracellular] → ADP [cytosol] + Phosphate [cytosol] + H+ [cytosol] + Spermidine [cytosol] | several | 3.6.3.31 | - | -
ATP-dependent permease AUS1 | Lanosterol [extracellular] → Lanosterol [cytosol] | several | - | - | -
folate transport via proton simport | H+ [extracellular] + Folate [extracellular] → H+ [cytosol] + Folate [cytosol] | several | - | - | -
Pantothenate sodium symporter | PAN [extracellular] + Na+ [extracellular] → PAN [cytosol] + Na+ [cytosol] | several | - | - | -
NMN permease | Nicotinamide ribonucleotide [extracellular] → Nicotinamide ribonucleotide [cytosol] | several | - | - | -
L-valine transport in via proton symport | H+ [extracellular] + L-Valine [extracellular] → H+ [cytosol] + L-Valine [cytosol] | several | - | - | -
Heme transport via ABC system | H2O [cytosol] + ATP [cytosol] + Heme [extracellular] → ADP [cytosol] + Phosphate [cytosol] + Heme [cytosol] + H+ [cytosol] | several | - | - | -
Menaquinone transport | Menaquinone 7 [extracellular] → Menaquinone 7 [cytosol] | several | - | - | -
sulfate transport in via proton symport | Sulfate [extracellular] + H+ [extracellular] → Sulfate [cytosol] + H+ [cytosol] | several | 2.A.53.-.- | - | -
Branched chain amino acid:H+ symporter (Isoleucine) | H+ [extracellular] + L-Isoleucine [extracellular] → H+ [cytosol] + L-Isoleucine [cytosol] | several | - | - | -
chlorideion transport out via diffusion | Cl- [extracellular] → Cl- [cytosol] | several | - | - | -
Copper transport via ABC system | H2O [cytosol] + ATP [cytosol] + Cu2+ [extracellular] → ADP [cytosol] + Phosphate [cytosol] + Cu2+ [cytosol] + H+ [cytosol] | several | - | 1590__SBML_DOTJSBML_DOT__peg_._515 or 1590__SBML_DOTJSBML_DOT__peg_._544 or 1590__SBML_DOTJSBML_DOT__peg_._776 | -
Copper-transporting ATPase | H2O [cytosol] + ATP [cytosol] + Cu2+ [cytosol] → ADP [cytosol] + Phosphate [cytosol] + Cu2+ [extracellular] + H+ [cytosol] | several | 3.6.3.-, 3.6.3.4, 3.A.3.-.- | 1590__SBML_DOTJSBML_DOT__peg_._515 or 1590__SBML_DOTJSBML_DOT__peg_._544 or 1590__SBML_DOTJSBML_DOT__peg_._776 | -
Mg2+-importing ATPase | H2O [cytosol] + ATP [cytosol] + Mg [extracellular] → ADP [cytosol] + Phosphate [cytosol] + H+ [cytosol] + Mg [cytosol] | several | 3.6.3.2, 7.2.2.m | - | -
magnesium transport in/out via permease (no H+) | Mg [cytosol] ⇌ Mg [extracellular] | several | 1.A.35.-.- | 1590__SBML_DOTJSBML_DOT__peg_._1485 | -